One subsystem of Cecum.out.p_ctg.gfa.seq.fa.len.circular.fa.120 (ParkinsonLab/ChickenGIT_modeling), a genome-scale metabolic model of an organism or community that the file does not name: 9 reactions and 2 genes.

1. alpha-D-Glucose 1-phosphate 1,6-phosphomutase, EC 5.4.2.2, 2.7.5.1
   Glucose-1-phosphate <=> D-glucose-6-phosphate  (cytosol)
   Genes: Cecum_out_p_ctg_gfa_seq_fa_len_circular__662304_660985
   KEGG R08639; MetaNetX MNXR102548

2. D-glucose-6-phosphate aldose-ketose-isomerase, EC 5.3.1.9
   D-glucose-6-phosphate <=> D-fructose-6-phosphate  (cytosol)
   KEGG R00771; MetaNetX MNXR106678

3. beta-D-Glucose 6-phosphate ketol-isomerase, EC 5.3.1.9
   beta-D-Glucose 6-phosphate <=> D-fructose-6-phosphate  (cytosol)

4. alpha-D-Glucose 6-phosphate ketol-isomerase, EC 5.3.1.9
   D-glucose-6-phosphate <=> beta-D-Glucose 6-phosphate  (cytosol)

5. alpha-D-glucose 1,6-phosphomutase, EC 5.4.2.2, 2.7.5.1
   Glucose-1-phosphate <=> beta-D-Glucose 6-phosphate  (cytosol)
   Genes: Cecum_out_p_ctg_gfa_seq_fa_len_circular__662304_660985

6. D-Ribose 1,5-phosphomutase, EC 5.4.2.7, 2.7.5.6
   Ribose 1-phosphate <=> ribose-5-phosphate  (cytosol)
   Genes: Cecum_out_p_ctg_gfa_seq_fa_len_circular__662304_660985 or Cecum_out_p_ctg_gfa_seq_fa_len_circular__964261_965412
   MetaNetX MNXR106810

7. alpha-D-Hexose 1-phosphate 1,6-phosphomutase, EC 5.4.2.2, 2.7.5.1
   alpha-D-Hexose 1-phosphate <=> alpha-D-Hexose 6-phosphate  (cytosol)
   Genes: Cecum_out_p_ctg_gfa_seq_fa_len_circular__662304_660985
   KEGG R03319; MetaNetX MNXR108091

8. D-Ribose 1,5-phosphomutase, EC 5.4.2.7, 2.7.5.6
   Ribose 1-phosphate <=> alpha-D-Ribose 5-phosphate  (cytosol)
   Genes: Cecum_out_p_ctg_gfa_seq_fa_len_circular__662304_660985 or Cecum_out_p_ctg_gfa_seq_fa_len_circular__964261_965412

9. alpha-D-Glucose 6-phosphate ketol-isomerase, EC 5.3.1.9
   6-O-phosphonato-alpha-D-glucopyranose <=> 6-O-phosphonato-beta-D-fructofuranose  (cytosol)

Genes: Cecum_out_p_ctg_gfa_seq_fa_len_circular__662304_660985, Cecum_out_p_ctg_gfa_seq_fa_len_circular__964261_965412

Subsystem: sucrose degradation IV (sucrose phosphorylase)